# beta-Lactam resistance - Streptococcus agalactiae CJB111
KEGG pathway sagj01501
Organism: Streptococcus agalactiae CJB111 (Prokaryotes > Bacteria > Bacilli > Streptococcus)
Projected from a reference pathway through KEGG orthologs, so not all of it need apply to this organism.
Class: Human Diseases > Drug resistance: antimicrobial

The beta-lactam antibiotics are the most widely used group of antibiotics, which exert their effect by interfering with the structural crosslinking of peptidoglycans in bacterial cell walls. Over the past decades, a rapid increase in the number of beta-lactam-resistant clinical isolates is observed. Bacterial resistance to beta-lactam antibiotics can be achieved by any of the following strategies: producing inactivating enzymes called beta-lactamases, altering the beta-lactam targets of penicillin-binding proteins (PBPs), reducing transport of beta-lactams into the periplasmic space via changes in porins, and using the mechanisms for exclusion of beta-lactams by way of efflux pumps. Resistance may result from intrinsic properties of organisms, through gene mutations, and through plasmid- and transposon-specified genes.

Interactions and regulation (reference wiring, genes placed by orthology)
ID870_09645 [ampC] inhibits beta-Lactam antibiotics.

Genes
ID870_05745: beta-hexosaminidase [K01207; EC 3.2.1.52]
ID870_09645: serine hydrolase [K01467; EC 3.5.2.6]
